One subsystem of 37326.9 (emmamglass/ProbioticsAndWomensHealth), a genome-scale metabolic model of Nocardia brasiliensis: 12 reactions and 101 genes.
The model file names no subsystems; reactions are grouped by the subsystem or pathway that their identifiers have in BiGG, VMH, KEGG or MetaCyc, so a group may be only a fragment of its pathway.
Identifiers like bul:BW21_1944 are KEGG genes, often of other species, which seem to stand in for this genome's matching genes.

- 1-Alcohol + NAD ⇌ RCHO + NADH + H+ in the cytosol. primary_alcohol:NAD+ oxidoreductase (EC 1.1.1.1, 1.1.1.71), encoded by bul:BW21_1944 or nbr:O3I_034330 or nbr:O3I_017640 or bts:Btus_1061 or bts:Btus_1549 or btk:BT9727_0165 or nah:F5544_32240 or nbr:O3I_010385 or msm:MSMEG_6616 or bxe:Bxe_C1266 or bpe:BP0777 or hya:HY04AAS1_1631.
- H2O + NAD + RCHO ⇌ Fatty acid + NADH + 2 H+ in the cytosol. Aldehyde:NAD+ oxidoreductase (EC 1.2.1.3, 1.2.1.5), encoded by anc:GBB76_12580 or bme:BMEII0141 or anx:ACH33_13110 or nbr:O3I_040760 or cgd:CR3_4330 or sld:T261_0279 or nbr:O3I_005735 or nbr:O3I_020155.
- 2 Acetyl-CoA ⇌ Acetoacetyl-CoA + CoA in the cytosol. Acetyl-Coa C-Acyltransferase, Putative / 3-Ketoacyl-Coa Thiolase, Putative (EC 2.3.1.9), encoded by ncy:NOCYR_2472 or nno:NONO_c37230 or reh:H16_A2148 or nbr:O3I_040580 or nbr:O3I_002865 or nbr:O3I_003935 or nbr:O3I_036515 or nbr:O3I_014030 or nbr:O3I_002800 or nbr:O3I_002885 or nbr:O3I_006345 or asd:AS9A_0436 or nbr:O3I_040660 or nbr:O3I_014020 or nbr:O3I_001380 or nbr:O3I_014315 or dti:Desti_5426.
- NAD + (S)-3-Hydroxybutyryl-CoA ⇌ NADH + H+ + Acetoacetyl-CoA in the cytosol. Long-Chain-3-Hydroxyacyl-Coa Dehydrogenase (EC 1.1.1.211, 1.1.1.35), encoded by nbr:O3I_001385 or cbw:RR42_s3042.
- FAD + Butyryl-CoA ⇌ Crotonyl-CoA + FADH2 in the cytosol. Butanoyl-CoA:oxygen 2-oxidoreductase (EC 1.3.3.6, 1.3.8.1, 1.3.99.-), encoded by nbr:O3I_024075 or bmb:BruAb1_1314 or nbr:O3I_015540 or cdo:CDOO_09020 or hsl:OE_2710F or actw:F7P10_09485 or rha:RHA1_ro10306 or nbr:O3I_034225 or nbr:O3I_017835 or ptb:DER53_04220 or reh:H16_B2157 or gps:C427_1949 or reh:H16_B0752 or nbr:O3I_017970 or psee:FRP1_20730 or noz:DMB37_18715 or nbr:O3I_003930 or nbr:O3I_019270 or rpa:RPA1710 or nbr:O3I_025350 or mhas:MHAS_01396 or nbr:O3I_022680 or hyn:F9K07_22795 or noz:DMB37_04660 or rpa:RPA1709 or fnu:FN1424 or nbr:O3I_015340 or nbr:O3I_019800 or tbh:Tbon_09115 or boz:DBV39_08730 or nbr:O3I_002490 or nbr:O3I_000075 or nbr:O3I_039735 or rrs:RoseRS_2972 or nbr:O3I_030570 or fre:Franean1_4497 or sje:AAV35_002160.
- H2O + Crotonyl-CoA ⇌ (S)-3-Hydroxybutyryl-CoA in the cytosol. Probable Enoyl-Coa Hydratase/Isomerase (EC 4.2.1.-, 4.2.1.17, 4.2.1.55), encoded by reb:XU06_25025 or dex:HWD60_13890 or nbr:O3I_002090 or nbr:O3I_006115 or noz:DMB37_01520 or msd:MYSTI_03118 or nbr:O3I_010045 or nbr:O3I_040575 or nbr:O3I_001385 or thc:TCCBUS3UF1_17090 or nbr:O3I_029395 or nbr:O3I_032210 or nbr:O3I_037745 or ncy:NOCYR_4431 or nbr:O3I_002770 or nbr:O3I_010030 or nbr:O3I_002830 or nbr:O3I_002925 or nbr:O3I_004110 or nbr:O3I_006105 or nbr:O3I_039970 or nbr:O3I_003790.
- (S)-3-Hydroxybutyryl-CoA ⇌ (R)-3-Hydroxybutanoyl-CoA in the cytosol. (S)-3-Hydroxybutanoyl-CoA 3-epimerase (EC 5.1.2.3), encoded by nbr:O3I_001385.
- FAD + H+ + Glutaryl-CoA ⇌ CO2 + Crotonyl-CoA + FADH2 in the cytosol. Glutaryl-CoA:(acceptor) 2,3-oxidoreductase (decarboxylating) (EC 1.3.99.7), encoded by nbr:O3I_036465.
- FADH2 + (2E)-Dodecenoyl-CoA → Lauroyl-CoA + FAD in the cytosol. Lauroyl-CoA:(acceptor) 2,3-oxidoreductase (EC 1.3.3.6, 1.3.99.-, 1.3.99.13), encoded by nbr:O3I_024075 or nbr:O3I_015540 or cdo:CDOO_09020 or hsl:OE_2710F or actw:F7P10_09485 or rha:RHA1_ro10306 or nbr:O3I_034225 or nbr:O3I_017835 or reh:H16_B2157 or nbr:O3I_017970 or psee:FRP1_20730 or noz:DMB37_18715 or nbr:O3I_003930 or nbr:O3I_019270 or rpa:RPA1710 or nbr:O3I_025350 or mhas:MHAS_01396 or nbr:O3I_022680 or hyn:F9K07_22795 or noz:DMB37_04660 or rpa:RPA1709 or nbr:O3I_015340 or nbr:O3I_019800 or tbh:Tbon_09115 or boz:DBV39_08730 or nbr:O3I_002490 or nbr:O3I_000075 or nbr:O3I_039735 or rrs:RoseRS_2972 or nbr:O3I_030570 or fre:Franean1_4497.
- FADH2 + (2E)-Octenoyl-CoA → Octanoyl-CoA + FAD in the cytosol. Octanoyl-CoA:oxygen 2-oxidoreductase (EC 1.3.3.6, 1.3.99.-, 1.3.99.13), encoded by nbr:O3I_024075 or nbr:O3I_015540 or cdo:CDOO_09020 or hsl:OE_2710F or actw:F7P10_09485 or rha:RHA1_ro10306 or nbr:O3I_034225 or nbr:O3I_017835 or reh:H16_B2157 or nbr:O3I_017970 or psee:FRP1_20730 or noz:DMB37_18715 or nbr:O3I_003930 or nbr:O3I_019270 or rpa:RPA1710 or nbr:O3I_025350 or mhas:MHAS_01396 or nbr:O3I_022680 or hyn:F9K07_22795 or noz:DMB37_04660 or rpa:RPA1709 or nbr:O3I_015340 or nbr:O3I_019800 or tbh:Tbon_09115 or boz:DBV39_08730 or nbr:O3I_002490 or nbr:O3I_000075 or nbr:O3I_039735 or rrs:RoseRS_2972 or nbr:O3I_030570 or fre:Franean1_4497.
- FADH2 + (2E)-Decenoyl-CoA → Decanoyl-CoA + FAD in the cytosol. Decanoyl-CoA:(acceptor) 2,3-oxidoreductase (EC 1.3.3.6, 1.3.99.-, 1.3.99.13), encoded by nbr:O3I_024075 or nbr:O3I_015540 or cdo:CDOO_09020 or hsl:OE_2710F or actw:F7P10_09485 or rha:RHA1_ro10306 or nbr:O3I_034225 or nbr:O3I_017835 or reh:H16_B2157 or nbr:O3I_017970 or psee:FRP1_20730 or noz:DMB37_18715 or nbr:O3I_003930 or nbr:O3I_019270 or rpa:RPA1710 or nbr:O3I_025350 or mhas:MHAS_01396 or nbr:O3I_022680 or hyn:F9K07_22795 or noz:DMB37_04660 or rpa:RPA1709 or nbr:O3I_015340 or nbr:O3I_019800 or tbh:Tbon_09115 or boz:DBV39_08730 or nbr:O3I_002490 or nbr:O3I_000075 or nbr:O3I_039735 or rrs:RoseRS_2972 or nbr:O3I_030570 or fre:Franean1_4497.
- cis,cis-3,6-Dodecadienoyl-CoA ⇌ trans,cis-Lauro-2,6-dienoyl-CoA in the cytosol. cis,cis-3,6-Dodecadienoyl-CoA delta3-cis-delta2-trans-isomerase (EC 5.3.3.8), encoded by nbr:O3I_016030 or noz:DMB37_26480 or noz:DMB37_01555.

Genes: bul:BW21_1944, nbr:O3I_034330, nbr:O3I_017640, bts:Btus_1061, bts:Btus_1549, btk:BT9727_0165, nah:F5544_32240, nbr:O3I_010385, msm:MSMEG_6616, bxe:Bxe_C1266, bpe:BP0777, hya:HY04AAS1_1631, ncy:NOCYR_2472, nno:NONO_c37230, reh:H16_A2148, nbr:O3I_040580, nbr:O3I_002865, nbr:O3I_003935, nbr:O3I_036515, nbr:O3I_014030, nbr:O3I_002800, nbr:O3I_002885, nbr:O3I_006345, asd:AS9A_0436, nbr:O3I_040660, nbr:O3I_014020, nbr:O3I_001380, nbr:O3I_014315, dti:Desti_5426, reb:XU06_25025, dex:HWD60_13890, nbr:O3I_002090, nbr:O3I_006115, noz:DMB37_01520, msd:MYSTI_03118, nbr:O3I_010045, nbr:O3I_040575, nbr:O3I_001385, thc:TCCBUS3UF1_17090, nbr:O3I_029395, nbr:O3I_032210, nbr:O3I_037745, ncy:NOCYR_4431, nbr:O3I_002770, nbr:O3I_010030, nbr:O3I_002830, nbr:O3I_002925, nbr:O3I_004110, nbr:O3I_006105, nbr:O3I_039970, nbr:O3I_003790, anc:GBB76_12580, bme:BMEII0141, anx:ACH33_13110, nbr:O3I_040760, cgd:CR3_4330, sld:T261_0279, nbr:O3I_005735, nbr:O3I_020155, nbr:O3I_024075, bmb:BruAb1_1314, nbr:O3I_015540, cdo:CDOO_09020, hsl:OE_2710F, actw:F7P10_09485, rha:RHA1_ro10306, nbr:O3I_034225, nbr:O3I_017835, ptb:DER53_04220, reh:H16_B2157, gps:C427_1949, reh:H16_B0752, nbr:O3I_017970, psee:FRP1_20730, noz:DMB37_18715, nbr:O3I_003930, nbr:O3I_019270, rpa:RPA1710, nbr:O3I_025350, mhas:MHAS_01396, nbr:O3I_022680, hyn:F9K07_22795, noz:DMB37_04660, rpa:RPA1709, fnu:FN1424, nbr:O3I_015340, nbr:O3I_019800, tbh:Tbon_09115, boz:DBV39_08730, nbr:O3I_002490, nbr:O3I_000075, nbr:O3I_039735, rrs:RoseRS_2972, nbr:O3I_030570, fre:Franean1_4497, sje:AAV35_002160, nbr:O3I_016030, noz:DMB37_26480, noz:DMB37_01555, nbr:O3I_036465, cbw:RR42_s3042

Subsystem: Fatty Acid Degradation